Pseudomonas_aeruginosa_W16407_SEED_model (liaochen1988/Source_code_for_Pseudomonas_Metabolomics_Paper): alpha-Linolenic acid metabolism
Organism: Pseudomonas aeruginosa
3 reactions and 5 genes.
The model file names no subsystems; reactions are grouped by the subsystem or pathway that their identifiers have in BiGG, VMH, KEGG or MetaCyc, so a group may be only a fragment of its pathway.

- NAD + 3-Hydroxy-OPC8-CoA <=> NADH + H+ + 3-Oxo-OPC8-CoA in the cytosol_0. rxn07680 (EC 1.1.1.211, 1.1.1.35), encoded by fig|287.6633.peg.3846 or fig|287.6633.peg.2182 or fig|287.6633.peg.3961 or fig|287.6633.peg.6034 or fig|287.6633.peg.2840.
- NAD + 3-Hydroxy-OPC4-CoA <=> NADH + H+ + 3-Oxo-OPC4-CoA in the cytosol_0. rxn07688 (EC 1.1.1.211, 1.1.1.35), encoded by fig|287.6633.peg.3846 or fig|287.6633.peg.2182 or fig|287.6633.peg.6034 or fig|287.6633.peg.2840 or fig|287.6633.peg.3961.
- NAD + 3-Hydroxy-OPC6-CoA <=> NADH + H+ + 3-Oxo-OPC6-CoA in the cytosol_0. rxn07684 (EC 1.1.1.211, 1.1.1.35), encoded by fig|287.6633.peg.3961 or fig|287.6633.peg.2840 or fig|287.6633.peg.6034 or fig|287.6633.peg.2182 or fig|287.6633.peg.3846.

Genes: fig|287.6633.peg.3846, fig|287.6633.peg.2182, fig|287.6633.peg.3961, fig|287.6633.peg.6034, fig|287.6633.peg.2840